Pyrimidine catabolism in Bacillus cereus HuB1 1
Subsystem of AGORA2 Bacillus cereus HuB1 1, a genome-scale metabolic model of Bacillus cereus HuB1 1, version 2.01. It holds 21 reactions and 29 genes.

1. ATP:2-deoxy-5-hydroxymethylcytidine-5-diphosphate phosphotransferase
   2-Deoxy-5-hydroxymethylcytidine-5-diphosphate + ATP <-> 2-Deoxy-5-hydroxymethylcytidine-5-triphosphate + ADP  (cytosol)
   Genes: WP_000415883.1

2. Cytosine Deaminase, EC 3.5.4.1
   cytosine + H2O + H+ -> Ammonium + uracil  (cytosol)
   Genes: IGE_RS06195

3. Pyrimidine-Nucleoside Phosphorylase (Uracil), EC 2.4.2.2, 2.4.2.3
   phosphate + Uridine <-> alpha-D-Ribose 1-phosphate + uracil  (cytosol)
   Genes: IGE_RS08200 or WP_002093946.1 or IGE_RS18880 or WP_001243080.1

4. pyrimidine nucleoside phosphorylase cytosine, EC 2.4.2.2
   cytosine + alpha-D-Ribose 1-phosphate <-> Cytidine + phosphate  (cytosol)
   Genes: IGE_RS18880 or WP_001243080.1 or WP_002093946.1 or IGE_RS08200

5. Cytidine Deaminase, EC 3.5.4.5
   Cytidine + H2O + H+ -> Ammonium + Uridine  (cytosol)
   Genes: (IGE_RS18875 or WP_001086285.1 or WP_000358533.1 or IGE_RS07145) or IGE_RS07730

6. dCTP aminohydrolase (dUMP-forming)
   dCTP + 2 H2O -> dUMP + Ammonium + Diphosphate  (cytosol)
   Genes: IGE_RS18875 or WP_001086285.1 or WP_000358533.1 or IGE_RS07145

7. 5-Nucleotidase (dUMP), EC 3.1.3.5, 3.1.3.89
   dUMP + H2O -> Deoxyuridine + phosphate  (cytosol)
   Genes: IGE_RS12740 or IGE_RS08125

8. NAD dependent dihydoorotic acid dehydrogenase
   (S)-dihydroorotate + NAD+ -> H+ + NADH + Orotate  (cytosol)
   Genes: 1053207.3.1843_10.peg or 1053207.3.1844_11.peg

9. Dihydropyrimidinase (5, 6-Dihydrouracil), EC 3.5.2.2
   5,6-dihydrouracil + H2O -> N-carbamoyl-beta-alaninate + H+  (cytosol)
   Genes: IGE_RS17395 or IGE_RS11510 or IGE_RS12405

10. DUTP Diphosphatase, EC 3.6.1.-, 3.6.1.23, 3.6.1.9
   dUTP + H2O -> dUMP + H+ + Diphosphate  (cytosol)
   Genes: IGE_RS28220 or IGE_RS14760 or IGE_RS24355 or IGE_RS21040 or WP_001279959.1 or WP_000796253.1 or WP_001110122.1

11. 5-Methylcytosine aminohydrolase, EC 3.5.4.1
   5-Methylcytosine + H2O + H+ -> Ammonium + Thymine  (cytosol)
   Genes: IGE_RS06195

12. 5, 6-Dihydrothymine:NAD+ Oxidoreductase, EC 1.3.1.1
   H+ + NADH + Thymine -> 5,6-dihydrothymine + NAD+  (cytosol)
   Genes: WP_001228148.1 or IGE_RS13555

13. Dihydropyrimidinase (Dihydrothymine), EC 3.5.2.2
   5,6-dihydrothymine + H2O -> 3-Ureidoisobutyrate + H+  (cytosol)
   Genes: IGE_RS17395 or IGE_RS12405 or IGE_RS11510

14. 5-Nucleotidase (UMP), EC 3.1.3.5
   H2O + UMP -> phosphate + Uridine  (cytosol)
   Genes: IGE_RS12740 or IGE_RS08125

15. 5-Nucleotidase (CMP), EC 3.1.3.5, 3.1.3.91
   CMP + H2O -> Cytidine + phosphate  (cytosol)
   Genes: IGE_RS12740 or IGE_RS08125

16. 5-Nucleotidase (dTMP), EC 3.1.3.35, 3.1.3.5, 3.1.3.89
   dTMP + H2O -> phosphate + Thymidine  (cytosol)
   Genes: IGE_RS08125 or IGE_RS12740

17. 5, 6-Dihydrouracil:NAD+ Oxidoreductase, EC 1.3.1.1
   5,6-dihydrouracil + NAD+ -> H+ + NADH + uracil  (cytosol)
   Genes: WP_001228148.1 or IGE_RS13555

18. dCMP deaminase irreversible
   dCMP + H2O + H+ -> dUMP + Ammonium  (cytosol)
   Genes: IGE_RS07015

19. Deoxycytidine Deaminase, EC 3.5.4.5
   Deoxycytidine + H2O + H+ -> Deoxyuridine + Ammonium  (cytosol)
   Genes: (WP_000358533.1 or IGE_RS07145 or IGE_RS18875 or WP_001086285.1) or IGE_RS07730

20. 5-Nucleotidase (dCMP), EC 3.1.3.5, 3.1.3.89
   dCMP + H2O -> Deoxycytidine + phosphate  (cytosol)
   Genes: IGE_RS12740 or IGE_RS08125

21. ATP:Deoxycitidine 5-Phosphotransferase, EC 2.7.1.74
   ATP + Deoxycytidine -> ADP + dCMP + H+  (cytosol)
   Genes: WP_001053585.1

Genes: WP_000415883.1, IGE_RS06195, IGE_RS18875, WP_001086285.1, WP_000358533.1, IGE_RS07145, IGE_RS07730, IGE_RS07015, 1053207.3.1843_10.peg, 1053207.3.1844_11.peg, IGE_RS17395, IGE_RS11510, IGE_RS12405, IGE_RS28220, IGE_RS14760, IGE_RS24355, IGE_RS21040, WP_001279959.1, WP_000796253.1, WP_001110122.1, IGE_RS12740, IGE_RS08125, IGE_RS18880, WP_001243080.1, WP_002093946.1, IGE_RS08200, WP_001228148.1, IGE_RS13555, WP_001053585.1